KBase model GCF_001610955.1: Nicotinate and nicotinamide metabolism
Organism: Geobacillus thermoleovorans
12 reactions and 11 genes.
The model file names no subsystems; reactions are grouped by the subsystem or pathway that their identifiers have in BiGG, VMH, KEGG or MetaCyc, so a group may be only a fragment of its pathway.

reaction | equation | compartment | EC | gene rule | PMID
rxn01670_c0: Nicotinamide ribonucleotide phosphohydrolase | H2O + Nicotinamide ribonucleotide → Phosphate + N-Ribosylnicotinamide | cytosol | 3.1.3.5 | GT3570_RS08425 | -
rxn01646_c0: N-Ribosylnicotinamide:orthophosphate ribosyltransferase | Phosphate + N-Ribosylnicotinamide ⇌ H+ + Nicotinamide + Ribose 1-phosphate | cytosol | 2.4.2.1 | (deoD and GT3570_RS11025) or GT3570_RS11025 | -
rxn00938_c0: Nicotinamide amidohydrolase | H2O + Nicotinamide → NH3 + Niacin | cytosol | 3.5.1.19, 3.5.1.4 | GT3570_RS08670 | -
rxn01647_c0: Nicotinate D-ribonucleoside:orthophosphate ribosyltransferase | Phosphate + Nicotinate D-ribonucleoside ⇌ H+ + Niacin + Ribose 1-phosphate | cytosol | 2.4.2.1 | deoD and GT3570_RS11025 | -
rxn01265_c0: Nicotinate D-ribonucleotide:diphosphate phosphoribosyltransferase | PPi + Nicotinate ribonucleotide ⇌ PRPP + Niacin | cytosol | 2.4.2.11 | GT3570_RS08665 | -
rxn02402_c0: Nicotinate-nucleotide:pyrophosphate phosphoribosyltransferase (carboxylating) | H+ + PRPP + Quinolinate → CO2 + PPi + Nicotinate ribonucleotide | cytosol | 2.4.2.19 | nadC | -
rxn02400_c0: Nicotinate D-ribonucleotide phosphohydrolase | H2O + Nicotinate ribonucleotide → Phosphate + Nicotinate D-ribonucleoside | cytosol | 3.1.3.5 | GT3570_RS08425 | -
rxn02155_c0: ATP:nicotinamide-nucleotide adenylyltransferase | ATP + Nicotinate ribonucleotide ⇌ PPi + Deamido-NAD | cytosol | 2.7.7.1, 2.7.7.18 | GT3570_RS12235 | -
rxn00138_c0: deamido-NAD+:ammonia ligase (AMP-forming) | ATP + NH3 + Deamido-NAD → NAD + PPi + AMP + 2 H+ | cytosol | 6.3.1.5, 6.3.5.1 | nadE | -
rxn00077_c0: ATP:NAD+ 2'-phosphotransferase | ATP + NAD ⇌ NADP + ADP + H+ | cytosol | 2.7.1.23 | GT3570_RS04050 | -
rxn00338_c0: L-aspartate:oxygen oxidoreductase | O2 + L-Aspartate → H2O2 + H+ + Iminoaspartate | cytosol | 1.4.3.16 | nadB | -
rxn02988_c0: glycerone phosphate:iminosuccinate alkyltransferase (cyclizing) | Glycerone-phosphate + Iminoaspartate → 2 H2O + Phosphate + Quinolinate | cytosol | 2.5.1.72 | nadA | -

Genes: nadA, GT3570_RS08425, nadC, GT3570_RS08670, GT3570_RS12235, deoD, GT3570_RS11025, GT3570_RS08665, GT3570_RS04050, nadB, nadE